AGORA2 Escherichia coli 541 15: Nucleotide interconversion
Organism: Escherichia coli 541 15
87 reactions and 72 genes.

1. 2,3-Cyclic UMP 3-nucleotidohydrolase, EC 3.1.4.16
   2,3-cyclic UMP(1-) + H2O -> 3-UMP(2-) + H+  (cytosol)
   Genes: EC54115_RS22205

2. 2,3-Cyclic CMP 3-nucleotidohydrolase, EC 3.1.4.16
   2,3-Cyclic CMP + H2O -> 3-cmp + H+  (cytosol)
   Genes: EC54115_RS22205

3. 2,3-Cyclic AMP 3-nucleotidohydrolase, EC 3.1.4.16
   2,3-Cyclic AMP + H2O -> 3-AMP(2-) + H+  (cytosol)
   Genes: EC54115_RS22205

4. 2,3-Cyclic GMP 3-nucleotidohydrolase, EC 3.1.4.16
   2,3-Cyclic GMP + H2O -> 3-GMP + H+  (cytosol)
   Genes: EC54115_RS22205

5. Adenylate Kinase, EC 2.7.4.3
   AMP + ATP <-> 2 ADP  (cytosol)
   Genes: 752785.3.1813_17.peg

6. Adentylate Kinase (GTP), EC 2.7.4.10, 2.7.4.4
   AMP + GTP <-> ADP + GDP  (cytosol)
   Genes: 752785.3.1813_17.peg

7. Adenylate Cyclase, EC 4.6.1.1
   ATP -> 3,5-cyclic AMP(1-) + Diphosphate  (cytosol)
   Genes: (WP_000281680.1 or EC54115_RS00310 or EC54115_RS11880) or (EC54115_RS11880 or EC54115_RS00310 or WP_000281680.1)

8. 3, 5-Cyclic-Nucleotide Phosphodiesterase, EC 3.1.4.17, 3.1.4.53
   3,5-cyclic AMP(1-) + H2O -> AMP + H+  (cytosol)
   Genes: EC54115_RS11785

9. ADPribose Diphosphatase, EC 3.6.1.13
   ADPribose + H2O -> AMP + 2 H+ + alpha-D-Ribose 5-phosphate  (cytosol)
   Genes: EC54115_RS11795

10. AMP nucleosidase, EC 3.2.2.4
   AMP + H2O -> Adenine + alpha-D-Ribose 5-phosphate  (cytosol)
   Genes: EC54115_RS19020 or WP_001060232.1

11. adenine deaminase, EC 3.5.4.2
   Adenine + H2O + H+ -> Hypoxanthine + Ammonium  (cytosol)
   Genes: EC54115_RS01025 or WP_001065691.1

12. hypoxanthine dehydrogenase, EC 1.17.1.4
   H2O + Hypoxanthine + NAD+ -> H+ + NADH + Xanthine  (cytosol)
   Genes: EC54115_RS10835 or EC54115_RS10840 or EC54115_RS10845

13. Purine-Nucleoside Phosphorylase (Xanthosine), EC 2.4.2.-, 2.4.2.1
   phosphate + xanthosine <-> alpha-D-Ribose 1-phosphate + Xanthine  (cytosol)
   Genes: EC54115_RS20705 or WP_000224877.1

14. Purine-Nucleoside Phosphorylase (Adenosine), EC 2.4.2.1
   Adenosine + phosphate <-> Adenine + alpha-D-Ribose 1-phosphate  (cytosol)
   Genes: EC54115_RS20705 or WP_000224877.1

15. Ap4A hydrolase, EC 3.6.1.41
   P(1),P(4)-bis(5-adenosyl) tetraphosphate(4-) + H2O -> 2 ADP + 2 H+  (cytosol)
   Genes: EC54115_RS21020

16. 3, 5-Bisphosphate Nucleotidase, EC 3.1.3.7, 3.1.3.97
   H2O + adenosine 3,5-bismonophosphate(4-) -> AMP + phosphate  (cytosol)
   Genes: EC54115_RS22210 or WP_001241872.1

17. 3,5-Cyclic-nucleotide 5-nucleotidohydrolase
   3,5-Cyclic nucleotide + H2O <-> Nucleoside 5-phosphate  (cytosol)
   Genes: EC54115_RS11785

18. ATPcytidine 5-Phosphotransferase, EC 2.7.1.213, 2.7.1.48
   ATP + Cytidine -> ADP + CMP + H+  (cytosol)
   Genes: EC54115_RS19365 or WP_001295424.1 or (WP_000808394.1 or EC54115_RS10335)

19. cytidine kinase (GTP), EC 2.7.1.213, 2.7.1.48
   Cytidine + GTP -> CMP + GDP + H+  (cytosol)
   Genes: EC54115_RS19365 or WP_001295424.1 or (WP_000808394.1 or EC54115_RS10335)

20. Cytidylate Kinase (CMP), EC 2.7.4.14, 2.7.4.25
   ATP + CMP <-> ADP + CDP  (cytosol)
   Genes: WP_000125016.1 or EC54115_RS03775

21. adenylate kinase (CTP)
   AMP + CTP <-> ADP + CDP  (cytosol)
   Genes: 752785.3.1813_17.peg

22. Nucleoside-Diphosphate Kinase (ATP:CDP), EC 2.7.4.6
   ATP + CDP <-> ADP + CTP  (cytosol)
   Genes: EC54115_RS22620 or WP_000963837.1

23. dCTP deaminase, EC 3.5.4.13
   CTP + H2O + H+ -> Ammonium + UTP  (cytosol)
   Genes: EC54115_RS19360 or WP_001234767.1

24. CTP Synthase (NH3), EC 6.3.4.2
   ATP + Ammonium + UTP -> ADP + CTP + 2 H+ + phosphate  (cytosol)
   Genes: EC54115_RS10220 or (EC54115_RS17755 or WP_000207684.1)

25. ribonucleoside-triphosphate reductase (CTP), EC 1.17.4.2
   CTP + Reduced thioredoxin -> dCTP + H2O + Oxidized thioredoxin  (cytosol)
   Genes: EC54115_RS22300

26. adenylate kinase (dCTP)
   AMP + dCTP <-> ADP + dCDP  (cytosol)
   Genes: 752785.3.1813_17.peg

27. Cytidylate Kinase (dCMP), EC 2.7.4.13, 2.7.4.14, 2.7.4.25
   ATP + dCMP <-> ADP + dCDP  (cytosol)
   Genes: WP_000125016.1 or EC54115_RS03775

28. Nucleoside-Diphosphate Kinase (ATP:dCDP), EC 2.7.4.6
   ATP + dCDP <-> ADP + dCTP  (cytosol)
   Genes: EC54115_RS22620 or WP_000963837.1

29. dCTP deaminase, EC 3.5.4.13
   dCTP + H2O + H+ -> dUTP + Ammonium  (cytosol)
   Genes: EC54115_RS19360 or WP_001234767.1

30. adenylate kinase (dUTP)
   AMP + dUTP <-> ADP + dUDP  (cytosol)
   Genes: 752785.3.1813_17.peg

31. Nucleoside-Diphosphate Kinase (ATP:dUDP), EC 2.7.4.6
   ATP + dUDP <-> ADP + dUTP  (cytosol)
   Genes: EC54115_RS22620 or WP_000963837.1

32. ATP:dUMP Phosphotransferase, EC 3.2.1.18
   ATP + dUMP <-> ADP + dUDP  (cytosol)
   Genes: EC54115_RS08055 or EC54115_RS02460 or WP_001295237.1

33. UTPcytidine 5-phosphotransferase, EC 2.7.1.48
   Cytidine + UTP -> CMP + H+ + UDP  (cytosol)
   Genes: EC54115_RS19365 or WP_001295424.1 or (EC54115_RS10335 or WP_000808394.1)

34. Nucleoside-Diphosphate Kinase (ATP:UDP), EC 2.7.4.6
   ATP + UDP <-> ADP + UTP  (cytosol)
   Genes: 752785.3.311_16.peg

35. ribonucleoside-triphosphate reductase (UTP), EC 1.17.4.2
   Reduced thioredoxin + UTP -> dUTP + H2O + Oxidized thioredoxin  (cytosol)
   Genes: EC54115_RS22300

36. Uridine triphosphate:AMP phosphotransferase, EC 2.7.4.10
   AMP + UTP <-> ADP + UDP  (cytosol)
   Genes: 752785.3.1813_17.peg

37. Ribonucleoside-Diphosphate Reductase (CDP), EC 1.17.4.1
   CDP + Reduced thioredoxin -> dCDP + H2O + Oxidized thioredoxin  (cytosol)
   Genes: EC54115_RS20160 or (EC54115_RS18535 and EC54115_RS18530 and unknown gene) or EC54115_RS20155

38. Deoxyguanylate Kinase (dGMP:ATP), EC 2.7.4.12, 2.7.4.13, 2.7.4.8
   ATP + dGMP <-> ADP + dGDP  (cytosol)
   Genes: (EC54115_RS08055 or EC54115_RS02460 or WP_001295237.1) or (EC54115_RS08055 or EC54115_RS02460 or WP_001295237.1)

39. adenylate kinase (dGTP)
   AMP + dGTP <-> ADP + dGDP  (cytosol)
   Genes: 752785.3.1813_17.peg

40. Nucleoside-Diphosphate Kinase (ATP:dGDP), EC 2.7.4.6
   ATP + dGDP <-> ADP + dGTP  (cytosol)
   Genes: EC54115_RS22620 or WP_000963837.1

41. Nucleoside triphosphate tripolyhydrolase, EC 3.1.5.1
   dGTP + H2O -> Deoxyguanosine + triphosphate(5-)  (cytosol)
   Genes: WP_000057066.1

42. adenylate kinase (Inorganic triphosphate), EC 2.7.4.3
   AMP + triphosphate(5-) <-> ADP + Diphosphate  (cytosol)
   Genes: EC54115_RS15285 or WP_001220233.1

43. Deoxyuridine Kinase (ATP:Deoxyuridine), EC 2.7.1.145, 2.7.1.21
   ATP + Deoxyuridine -> ADP + dUMP + H+  (cytosol)
   Genes: (WP_000068082.1 or EC54115_RS05270) or WP_001173673.1

44. Thymidylate Synthase, EC 2.1.1.45
   dUMP + 5,10-Methylenetetrahydrofolate -> 7,8-Dihydrofolate + dTMP  (cytosol)
   Genes: 752785.3.2787_20.peg

45. DTMP Kinase, EC 2.7.4.12, 2.7.4.13, 2.7.4.9
   ATP + dTMP -> ADP + dTDP  (cytosol)
   Genes: EC54115_RS04695 or WP_001257000.1

46. adenylate kinase (dTTP)
   AMP + dTTP <-> ADP + dTDP  (cytosol)
   Genes: 752785.3.1813_17.peg

47. Nucleoside-Diphosphate Kinase (ATP:dTDP), EC 2.7.4.6
   ATP + dTDP <-> ADP + dTTP  (cytosol)
   Genes: EC54115_RS22620 or WP_000963837.1

48. Deoxyuridine Phosphorylase, EC 2.4.2.1, 2.4.2.2, 2.4.2.3, 2.4.2.4
   Deoxyuridine + phosphate <-> 2-Deoxy-D-ribose 1-phosphate + uracil  (cytosol)
   Genes: EC54115_RS20705 or WP_000224877.1

49. guanosine-5-triphosphate,3-diphosphate diphosphatase, EC 3.6.1.40
   Guanosine 3-diphosphate 5-triphosphate + H2O -> H+ + phosphate + Guanosine 3,5-bis(diphosphate)  (cytosol)
   Genes: EC54115_RS00455 or WP_001299253.1

50. guanosine-3,5-bis(diphosphate) 3-diphosphatase, EC 3.1.7.2
   H2O + Guanosine 3,5-bis(diphosphate) -> GDP + Diphosphate  (cytosol)
   Genes: EC54115_RS08045 or EC54115_RS10240

51. Inosine hydrolase, EC 3.2.2.8
   H2O + Inosine -> Hypoxanthine + D-ribose  (cytosol)
   Genes: EC54115_RS20925 or EC54115_RS19810

52. Nucleoside-Diphosphate Kinase (ATP:GDP), EC 2.7.4.6
   ATP + GDP <-> ADP + GTP  (cytosol)
   Genes: EC54115_RS22620 or WP_000963837.1

53. Nucleoside-Diphosphate Kinase (ATP:DIDP), EC 2.7.4.6
   ATP + dIDP <-> ADP + dITP(4-)  (cytosol)
   Genes: WP_000963837.1

54. ATP:nucleoside-phosphate phosphotransferase
   ATP + Nucleoside phosphate <-> ADP + Nucleoside diphosphate  (cytosol)
   Genes: WP_001295237.1 or EC54115_RS02460 or EC54115_RS08055

55. 5-Nucleotidase (dAMP), EC 3.1.3.5, 3.1.3.89
   dAMP(2-) + H2O -> 2-deoxyadenosine + phosphate  (cytosol)
   Genes: EC54115_RS15315

56. Deoxyadenosine Deaminase, EC 3.5.4.4
   2-deoxyadenosine + H2O + H+ -> Deoxyinosine + Ammonium  (cytosol)
   Genes: WP_000567528.1 or EC54115_RS06015

57. 5-Nucleotidase (AMP), EC 3.1.3.5
   AMP + H2O -> Adenosine + phosphate  (cytosol)
   Genes: EC54115_RS15315

58. Adenosine Kinase, EC 2.7.1.20, 2.7.1.74
   Adenosine + ATP -> ADP + AMP + H+  (cytosol)
   Genes: WP_001269520.1 or EC54115_RS21270

59. 5-Nucleotidase (dGMP), EC 3.1.3.5, 3.1.3.89
   dGMP + H2O -> Deoxyguanosine + phosphate  (cytosol)
   Genes: EC54115_RS15315

60. 3, 5-Cyclic-Nucleotide Phosphodiesterase, EC 3.1.4.17, 3.1.4.35
   3,5-cyclic GMP(1-) + H2O -> GMP + H+  (cytosol)
   Genes: EC54115_RS11785

61. Guanylate Kinase (GMP:ATP), EC 2.7.4.8
   ATP + GMP <-> ADP + GDP  (cytosol)
   Genes: (WP_001295237.1 or EC54115_RS02460 or EC54115_RS08055) or (EC54115_RS08055 or WP_001295237.1 or EC54115_RS02460)

62. guanylate kinase (GMPdATP), EC 2.7.4.8
   dATP + GMP <-> dADP + GDP  (cytosol)
   Genes: EC54115_RS08055 or EC54115_RS02460 or WP_001295237.1

63. adenylate kinase (dATP)
   AMP + dATP <-> ADP + dADP  (cytosol)
   Genes: 752785.3.1813_17.peg

64. Nucleoside-Diphosphate Kinase (ATP:dADP), EC 2.7.4.6
   ATP + dADP <-> ADP + dATP  (cytosol)
   Genes: EC54115_RS22620 or WP_000963837.1

65. ATP:AMP Phosphotransferase Ec:2.7.4.11
   ATP + dAMP(2-) <-> ADP + dADP  (cytosol)
   Genes: WP_001220233.1 or EC54115_RS15285

66. GMP Reductase, EC 1.7.1.7
   GMP + 2 H+ + NADPH -> IMP + NADP+ + Ammonium  (cytosol)
   Genes: 752785.3.594.peg

67. Adenylosuccinate Synthase, EC 6.3.4.4
   L-aspartate + GTP + IMP -> N6-(1,2-Dicarboxyethyl)-AMP + GDP + 2 H+ + phosphate  (cytosol)
   Genes: 752785.3.447.peg

68. IMP Dehydrogenase, EC 1.1.1.205
   H2O + IMP + NAD+ -> H+ + NADH + Xanthosine 5-phosphate  (cytosol)
   Genes: 752785.3.323_19.peg

69. GMP Synthase, EC 6.3.5.2
   ATP + L-glutamine + H2O + Xanthosine 5-phosphate -> AMP + L-glutamate + GMP + 2 H+ + Diphosphate  (cytosol)
   Genes: 752785.3.322_17.peg

70. 5-Nucleotidase (GMP), EC 3.1.3.5
   GMP + H2O -> Guanosine + phosphate  (cytosol)
   Genes: EC54115_RS15315

71. Guanosine ribohydrolase, EC 3.2.2.1
   Guanosine + H2O -> Guanine + D-ribose  (cytosol)
   Genes: EC54115_RS20925 or EC54115_RS19810

72. guanosine kinase, EC 2.7.1.73
   ATP + Guanosine -> ADP + GMP + H+  (cytosol)
   Genes: EC54115_RS15300

73. Guanosine Aminohydrolase, EC 3.5.4.15
   Guanosine + H2O + H+ <-> Ammonium + xanthosine  (cytosol)
   Genes: EC54115_RS19195

74. Xanthosine hydrolase, EC 3.2.2.8
   H2O + xanthosine -> D-ribose + Xanthine  (cytosol)
   Genes: EC54115_RS19810 or EC54115_RS20925

75. 5-Nucleotidase (XMP), EC 3.1.3.5
   H2O + Xanthosine 5-phosphate -> phosphate + xanthosine  (cytosol)
   Genes: EC54115_RS15315

76. Ribonucleoside-Diphosphate Reductase (ADP), EC 1.17.4.1
   ADP + Reduced thioredoxin -> dADP + H2O + Oxidized thioredoxin  (cytosol)
   Genes: EC54115_RS20160 or (EC54115_RS18535 and EC54115_RS18530 and unknown gene) or EC54115_RS20155

77. Ribonucleoside-Diphosphate Reductase (GDP), EC 1.17.4.1
   GDP + Reduced thioredoxin -> dGDP + H2O + Oxidized thioredoxin  (cytosol)
   Genes: EC54115_RS20160 or (EC54115_RS18535 and EC54115_RS18530 and unknown gene) or EC54115_RS20155

78. Ribonucleoside-Diphosphate Reductase (UDP), EC 1.17.4.1
   Reduced thioredoxin + UDP -> dUDP + H2O + Oxidized thioredoxin  (cytosol)
   Genes: EC54115_RS20160 or (EC54115_RS18530 and unknown gene and EC54115_RS18535) or EC54115_RS20155

79. ribonucleoside-triphosphate reductase (ATP), EC 1.17.4.2
   ATP + Reduced thioredoxin -> dATP + H2O + Oxidized thioredoxin  (cytosol)
   Genes: EC54115_RS22300

80. ribonucleoside-triphosphate reductase (GTP), EC 1.17.4.2
   GTP + Reduced thioredoxin -> dGTP + H2O + Oxidized thioredoxin  (cytosol)
   Genes: EC54115_RS22300

81. Sulfate Adenylyltransferase, EC 2.7.7.4
   ATP + H+ + sulfate -> 5-adenylyl sulfate(2-) + Diphosphate  (cytosol)
   Genes: 752785.3.1255_9.peg or 752785.3.1256_10.peg or 752785.3.2280_9.peg or 752785.3.2281_10.peg

82. Adenylyl-Sulfate Kinase, EC 2.7.1.25
   5-adenylyl sulfate(2-) + ATP -> ADP + H+ + Phosphoadenosine phosphosulfate  (cytosol)
   Genes: 752785.3.1254.peg or 752785.3.2280_9.peg

83. 3, 5-Bisphosphate Nucleotidase (Paps), EC 3.1.3.7
   H2O + Phosphoadenosine phosphosulfate -> 5-adenylyl sulfate(2-) + phosphate  (cytosol)
   Genes: WP_001241872.1

84. Thymidine Kinase (ATP:Thymidine), EC 2.7.1.145, 2.7.1.21
   ATP + Thymidine -> ADP + dTMP + H+  (cytosol)
   Genes: (EC54115_RS05270 or WP_000068082.1) or WP_001173673.1

85. UMP Kinase, EC 2.7.4.14, 2.7.4.22, 2.7.4.4
   ATP + UMP <-> ADP + UDP  (cytosol)
   Genes: (EC54115_RS15285 or WP_001220233.1) or (EC54115_RS02460 or WP_001295237.1 or EC54115_RS08055)

86. ITPcytidine 5-phosphotransferase, EC 2.7.4.14
   Cytidine + ITP(3-) -> CMP + H+ + IDP(3-)  (cytosol)
   Genes: (EC54115_RS03775 or WP_000125016.1) or (EC54115_RS10335 or WP_000808394.1)

87. Nucleoside-Diphosphate Kinase (ATP:IDP), EC 2.7.4.6
   ATP + IDP(3-) <-> ADP + ITP(3-)  (cytosol)
   Genes: EC54115_RS22620 or WP_000963837.1

Genes: EC54115_RS22205, EC54115_RS01025, WP_001065691.1, 752785.3.1813_17.peg, EC54115_RS15285, WP_001220233.1, WP_000281680.1, EC54115_RS00310, EC54115_RS11880, WP_001269520.1, EC54115_RS21270, EC54115_RS11795, 752785.3.1254.peg, 752785.3.2280_9.peg, 752785.3.447.peg, EC54115_RS19020, WP_001060232.1, EC54115_RS21020, EC54115_RS22210, WP_001241872.1, EC54115_RS11785, EC54115_RS10220, EC54115_RS17755, WP_000207684.1, EC54115_RS19365, WP_001295424.1, WP_000808394.1, EC54115_RS10335, EC54115_RS03775, WP_000125016.1, WP_000567528.1, EC54115_RS06015, EC54115_RS19360, WP_001234767.1, EC54115_RS08055, EC54115_RS02460, WP_001295237.1, EC54115_RS04695, WP_001257000.1, WP_000068082.1, EC54115_RS05270, WP_001173673.1, EC54115_RS20705, WP_000224877.1, 752785.3.594.peg, 752785.3.322_17.peg, EC54115_RS20925, EC54115_RS19810, EC54115_RS15300, EC54115_RS00455, WP_001299253.1, EC54115_RS10835, EC54115_RS10840, EC54115_RS10845, 752785.3.323_19.peg, EC54115_RS22620, WP_000963837.1, 752785.3.311_16.peg, EC54115_RS15315, WP_000057066.1, EC54115_RS08045, EC54115_RS10240, EC54115_RS20160, EC54115_RS18535, EC54115_RS18530, EC54115_RS20155, EC54115_RS22300, 752785.3.1255_9.peg, 752785.3.1256_10.peg, 752785.3.2281_10.peg, 752785.3.2787_20.peg, EC54115_RS19195